GCA_029023865.1 (dienerlab/2026_strain_course): ammonia assimilation cycle II
Organism: an organism or community that the file does not name
5 reactions and 3 genes.

- ATP + NH3 + Undecaprenyl-diphospho-N-acetylmuramoyl-(N-acetylglucosamine)-L-alanyl-D-glutamyl-L-lysyl-D-alanyl-D-alanine → Phosphate + H+ + ADP + Undecaprenyl-diphospho-N-acetylmuramoyl-(N-acetylglucosamine)-L-alanyl-D-glutaminyl-L-lysyl-D-alanyl-D-alanine in the cytosol. glutamine synthetase, putative (EC 6.3.1.2), encoded by CP118969_1_2422.
- ATP + NH3 + Undecaprenyl-diphospho-N-acetylmuramoyl--N-acetylglucosamine-L-ala-D-glu-meso-2-6-diaminopimeloyl-D-ala-D-ala → Phosphate + H+ + ADP + Undecaprenyl-diphospho-N-acetylmuramoyl-(N-acetylglucosamine)-L-alanyl-D-glutaminyl-meso-2,6-diaminopimeloyl-D-alanyl-D-alanine in the cytosol. glutamine synthetase, putative (EC 6.3.1.2), encoded by CP118969_1_2422.
- H2O + NADP + L-Glutamate ⇌ H+ + NADPH + 2-Oxoglutarate + NH3 in the cytosol. L-Glutamate:NADP+ oxidoreductase (deaminating) (EC 1.4.1.3, 1.4.1.4), encoded by CP118969_1_1302 and CP118969_1_1303.
- 2 H+ + 2-Oxoglutarate + L-Glutamine + 2 Reducedferredoxin → 2 L-Glutamate + 2 Oxidizedferredoxin in the cytosol. L-Glutamate:ferredoxin oxidoreductase (transaminating) (EC 1.4.7.1), encoded by CP118969_1_1303.
- ATP + L-Glutamate + NH3 → Phosphate + H+ + ADP + L-Glutamine in the cytosol. L-Glutamate:ammonia ligase (ADP-forming) (EC 6.3.1.2), encoded by CP118969_1_2422.